One subsystem of Lactobacillus taiwanensis strain 601b (Tjmoutinho/Lactobacillus), a genome-scale metabolic model of Lactobacillus taiwanensis: 3 reactions and 2 genes.
The model file names no subsystems; reactions are grouped by the subsystem or pathway that their identifiers have in BiGG, VMH, KEGG or MetaCyc, so a group may be only a fragment of its pathway.

- H2O + LacCer <-> Galactose + Glucocerebroside in the cytosol. beta-D-Galactosyl-1,4-beta-D-glucosylceramide galactohydrolase (EC 3.2.1.23), encoded by 508451_._9_._peg_._1336.
- H2O + LacCer <-> beta D-Galactose + Glucocerebroside in the cytosol. beta-D-Galactosyl-1,4-beta-D-glucosylceramide galactohydrolase (EC 3.2.1.23), encoded by 508451_._9_._peg_._1336.
- H2O + Sphingomyelin <-> H+ + Ceramide + Phosphocholine in the cytosol. Sphingomyelin cholinephosphohydrolase (EC 3.1.4.12), encoded by 508451_._9_._peg_._1828.

Genes: 508451_._9_._peg_._1336, 508451_._9_._peg_._1828

Subsystem: Sphingolipid metabolism